Cardiolipin Biosynthesis CL(14:0/18:4(6Z,9Z,12Z,15Z)/18:0/22:5(4Z,7Z,10Z,13Z,16Z)) (SMP0201336)

Organism: Homo sapiens
Category: Metabolic

Description
Cardiolipin (CL) is an important component of the inner mitochondrial membrane where it constitutes about 20% of the total lipid composition. It is essential for the optimal function of numerous enzymes that are involved in mitochondrial energy metabolism (Wikipedia). Cardiolipin biosynthesis occurs mainly in the mitochondria, but there also exists an alternative synthesis route for CDP-diacylglycerol that takes place in the endoplasmic reticulum. This second route may supplement this pathway. All membrane-localized enzymes are coloured dark green in the image. First, dihydroxyacetone phosphate (or glycerone phosphate) from glycolysis is used by the cytosolic enzyme glycerol-3-phosphate dehydrogenase [NAD(+)] to synthesize sn-glycerol 3-phosphate. Second, the mitochondrial outer membrane enzyme glycerol-3-phosphate acyltransferase esterifies an acyl-group to the sn-1 position of sn-glycerol 3-phosphate to form 1-acyl-sn-glycerol 3-phosphate (lysophosphatidic acid or LPA). Third, the enzyme 1-acyl-sn-glycerol-3-phosphate acyltransferase converts LPA into phosphatidic acid (PA or 1,2-diacyl-sn-glycerol 3-phosphate) by esterifying an acyl-group to the sn-2 position of the glycerol backbone. PA is then transferred to the inner mitochondrial membrane to continue cardiolipin synthesis. Fourth, magnesium-dependent phosphatidate cytidylyltransferase catalyzes the conversion of PA into CDP-diacylglycerol. Fifth, CDP-diacylglycerol--glycerol-3-phosphate 3-phosphatidyltransferase synthesizes phosphatidylglycerophosphate (PGP). Sixth, phosphatidylglycerophosphatase and protein-tyrosine phosphatase dephosphorylates PGP to form phosphatidylglycerol (PG). Last, cardiolipin synthase catalyzes the synthesis of cardiolipin by transferring a phosphatidyl group from a second CDP-diacylglycerol to PG. It requires a divalent metal cation cofactor.

Reactions among these elements
1. Dihydroxyacetone phosphate + NADH => Glycerol 3-phosphate + NAD; catalyst: Glycerol-3-phosphate dehydrogenase [NAD(+)], cytoplasmic (GPD1)
2. Tetradecanoyl-CoA  + Glycerol 3-phosphate => Coenzyme A + LysoPA(14:0/0:0); catalyst: Glycerol-3-phosphate acyltransferase (GPAM), glycerol-3-phosphate acyltransferase
3. LysoPA(14:0/0:0) + Stearidonoyl-CoA => Coenzyme A + PA(14:0/18:4(6Z,9Z,12Z,15Z)); catalyst: 1-Acyl-sn-glycerol-3-phosphate acyltransferase epsilon

Proteins
Glycerol-3-phosphate dehydrogenase [NAD(+)], cytoplasmic (GPD1, P21695); 1-Acyl-sn-glycerol-3-phosphate acyltransferase epsilon (AGPAT5, Q9NUQ2); Phosphatidate cytidylyltransferase 2 (CDS2, O95674); CDP-diacylglycerol--glycerol-3-phosphate 3-phosphatidyltransferase, mitochondrial (PGS1, Q32NB8); Phosphatidylglycerophosphatase and protein-tyrosine phosphatase 1 (PTPMT1, Q8WUK0); Cardiolipin synthase (CRLS1, Q9UJA2); Glycerol-3-phosphate acyltransferase

Genes in the diagram
GPAM

Metabolites
CDP-DG(18:0/22:5(4Z,7Z,10Z,13Z,16Z)); Coenzyme A; Cytidine monophosphate; Cytidine triphosphate; Dihydroxyacetone phosphate; Glycerol 3-phosphate; Hydrogen Ion; LysoPA(14:0/0:0); NAD; NADH; PA(14:0/18:4(6Z,9Z,12Z,15Z)); PG(16:0/16:0); Phosphate; Pyrophosphate; Stearidonoyl-CoA; Tetradecanoyl-CoA ; Water

References
PMID 16678169, PMID 21173190, PMID 22409430, PMID 18238778, PMID 24549054, PMID 7772607, PMID 14702039, PMID 17974005